Nitrogen metabolism in Salmonella enterica subsp. enterica serovar Typhimurium str. LT2
Subsystem of iRR1083 (opencobra/m_model_collection), a genome-scale metabolic model of Salmonella enterica subsp. enterica serovar Typhimurium str. LT2. It holds 3 reactions and 3 genes.
The model file names no subsystems; reactions are grouped by the subsystem or pathway that their identifiers have in BiGG, VMH, KEGG or MetaCyc, so a group may be only a fragment of its pathway.

reaction | equation | compartment | EC | gene rule | PMID
ALLTN: allantoinase | H2O + Allantoin => H + Allantoate | cytosol | 3.5.2.5 | allB [STM0523] | -
NODOx: nitric oxide deoxygenase | 2 O2 + 2 Nitric oxide NO + Nicotinamide adenine dinucleotide reduced => H + NAD+ + 2 Nitrate | cytosol | 1.14.12.17 | hmpA [STM2556] | -
UGLYCH: Ureidoglycolate hydrolase | H2O + Ureidoglycolate + 2 H => CO2 + Glyoxylate + 2 Ammonium | cytosol | 3.5.1.116, 3.5.3.19 | allA [STM0515] | -